FNEF8-bin_7 (celawson87/reverseEcology): Terpenoid backbone biosynthesis
Organism: an organism or community that the file does not name
12 reactions and 13 genes.
The model file names no subsystems; reactions are grouped by the subsystem or pathway that their identifiers have in BiGG, VMH, KEGG or MetaCyc, so a group may be only a fragment of its pathway.

1. dimethyallyl diphosphate:NADP+ oxidoreductase, EC 1.17.1.2
   NADPH + H+ + 1-Hydroxy-2-methyl-2-butenyl 4-diphosphate → H2O + NADP + DMAPP  (cytosol)
   Genes: FNEF8-bin_7_CDS_3572

2. Dimethylallyl-diphosphate:isopentenyl-diphosphate, EC 2.5.1.1
   Isopentenyldiphosphate + DMAPP → PPi + H+ + Geranyldiphosphate  (cytosol)
   Genes: FNEF8-bin_7_CDS_3379 or FNEF8-bin_7_CDS_3880 or FNEF8-bin_7_CDS_4009

3. Geranyl-diphosphate:isopentenyl-diphosphate geranyltrans-transferase, EC 2.5.1.10
   Isopentenyldiphosphate + Geranyldiphosphate → PPi + H+ + Farnesyldiphosphate  (cytosol)
   Genes: (FNEF8-bin_7_CDS_3673 or FNEF8-bin_7_CDS_3514) or (FNEF8-bin_7_CDS_3379 or FNEF8-bin_7_CDS_3880 or FNEF8-bin_7_CDS_4009)

4. trans trans Farnesyl diphosphate isopentenyl diphosphate farnesyltranstransferase, EC 2.5.1.29
   Isopentenyldiphosphate + Farnesyldiphosphate → PPi + H+ + Geranylgeranyl diphosphate  (cytosol)
   Genes: (FNEF8-bin_7_CDS_3673 or FNEF8-bin_7_CDS_3514) or (FNEF8-bin_7_CDS_3379 or FNEF8-bin_7_CDS_4009 or FNEF8-bin_7_CDS_3880) or (FNEF8-bin_7_CDS_3381 or FNEF8-bin_7_CDS_4007)

5. Undecaprenyl diphosphate synthase, EC 2.5.1.31
   8 Isopentenyldiphosphate + Farnesyldiphosphate ⇌ 8 PPi + 8 H+ + Bactoprenyl diphosphate  (cytosol)
   Genes: FNEF8-bin_7_CDS_2078

6. 1-Deoxy-D-xylulose-5-phosphate isomeroreductase, EC 1.1.1.267
   NADP + 2-C-methyl-D-erythritol4-phosphate ⇌ NADPH + H+ + 1-deoxy-D-xylulose5-phosphate  (cytosol)
   Genes: FNEF8-bin_7_CDS_2638

7. ATP 4 Cytidine 5 diphospho 2 C methyl D erythritol 2 phosphotransferase, EC 2.7.1.148
   ATP + 4--cytidine5-diphospho-2-C-methyl-D-erythritol ⇌ ADP + H+ + 2-phospho-4--cytidine5-diphospho-2-C-methyl-D-erythritol  (cytosol)
   Genes: FNEF8-bin_7_CDS_2307

8. 2 Phospho 4 cytidine 5 diphospho 2 C methyl D erythritol CMP lyase cyclizing, EC 4.6.1.12
   2-phospho-4--cytidine5-diphospho-2-C-methyl-D-erythritol ⇌ CMP + 2-C-methyl-D-erythritol2-4-cyclodiphosphate  (cytosol)
   Genes: FNEF8-bin_7_CDS_2503

9. 1-hydroxy-2-methyl-2-(E)-butenyl 4-diphosphate reductase (dmpp), EC 1.17.1.2
   NADH + H+ + 1-Hydroxy-2-methyl-2-butenyl 4-diphosphate → H2O + NAD + DMAPP  (cytosol)
   Genes: FNEF8-bin_7_CDS_3572

10. ATP:(R)-mevalonate 5-phosphotransferase, EC 2.7.1.36
   ATP + Mevalonic acid ⇌ ADP + H+ + 5-phosphomevalonate  (cytosol)
   Genes: FNEF8-bin_7_CDS_2016

11. isopentenyl diphosphate NAD oxidoreductase, EC 1.17.1.2
   NADH + H+ + 1-Hydroxy-2-methyl-2-butenyl 4-diphosphate → H2O + NAD + Isopentenyldiphosphate  (cytosol)
   Genes: FNEF8-bin_7_CDS_3572

12. isopentenyl-diphosphate:NAD(P)+ oxidoreductase, EC 1.17.1.2
   NADPH + H+ + 1-Hydroxy-2-methyl-2-butenyl 4-diphosphate → H2O + NADP + Isopentenyldiphosphate  (cytosol)
   Genes: FNEF8-bin_7_CDS_3572

Genes: FNEF8-bin_7_CDS_3572, FNEF8-bin_7_CDS_3673, FNEF8-bin_7_CDS_3514, FNEF8-bin_7_CDS_3379, FNEF8-bin_7_CDS_4009, FNEF8-bin_7_CDS_3880, FNEF8-bin_7_CDS_3381, FNEF8-bin_7_CDS_4007, FNEF8-bin_7_CDS_2638, FNEF8-bin_7_CDS_2503, FNEF8-bin_7_CDS_2307, FNEF8-bin_7_CDS_2016, FNEF8-bin_7_CDS_2078